Lactobacillus kimchiensis strain DSM 24716 (Tjmoutinho/Lactobacillus): Glycerophospholipid metabolism
Organism: Companilactobacillus kimchiensis
8 reactions and 7 genes.
The model file names no subsystems; reactions are grouped by the subsystem or pathway that their identifiers have in BiGG, VMH, KEGG or MetaCyc, so a group may be only a fragment of its pathway.

- H2O + Glycerophosphocholine → H+ + Glycerol-3-phosphate + Choline in the cytosol. sn-Glycero-3-phosphocholine glycerophosphohydrolase (EC 3.1.4.2, 3.1.4.46), encoded by 993692_._3_._peg_._817.
- FAD + H+ + Glycerol-3-phosphate ⇌ Glycerone-phosphate + FADH2 in the cytosol. sn-Glycerol-3-phosphate:(acceptor) 2-oxidoreductase (EC 1.1.5.3, 1.1.99.5), encoded by 993692_._3_._peg_._1404 or 993692_._3_._peg_._803.
- Glycerone-phosphate + Acyl-CoA ⇌ CoA + Acylglycerone phosphate in the cytosol. Acyl-CoA:glycerone-phosphate O-acyltransferase (EC 2.3.1.42), encoded by 993692_._3_._peg_._543.
- H2O + Glycerophosphoethanolamine ⇌ H+ + Glycerol-3-phosphate + Aminoethanol in the cytosol. sn-Glycero-3-phosphoethanolamine glycerophosphohydrolase (EC 3.1.4.2, 3.1.4.46), encoded by 993692_._3_._peg_._817.
- CTP + Glycerol-3-phosphate → PPi + CDPglycerol in the cytosol. CTP:sn-glycerol-3-phosphate cytidylyltransferase (EC 2.7.7.39), no gene assigned.
- Aminoethanol ⇌ NH3 + Acetaldehyde in the cytosol. ethanolamine ammonia-lyase (acetaldehyde-forming) (EC 4.3.1.7), encoded by 993692_._3_._peg_._1575.
- ATP + Choline ⇌ ADP + H+ + Phosphocholine in the cytosol. ATP:choline phosphotransferase (EC 2.7.1.32), encoded by 993692_._3_._peg_._989.
- CTP + Phosphoethanolamine ⇌ PPi + CDPethanolamine in the cytosol. CTP:ethanolamine-phosphate cytidylyltransferase (EC 2.7.7.14), encoded by 993692_._3_._peg_._2428.

Genes: 993692_._3_._peg_._1575, 993692_._3_._peg_._817, 993692_._3_._peg_._2428, 993692_._3_._peg_._989, 993692_._3_._peg_._543, 993692_._3_._peg_._1404, 993692_._3_._peg_._803